Bile acid metabolism in Cutibacterium acnes HL043PA1
Subsystem of AGORA2 Cutibacterium acnes HL043PA1, a genome-scale metabolic model of Cutibacterium acnes HL043PA1, version 2.01. It holds 3 reactions and 3 genes.

1. 7alpha,12alpha-dihydroxy-3-oxochol-4-enoate hydro-lyase (DHOCEHL)
   7alpha,12alpha-Dihydroxy-3-oxochol-4-enoate ⇌ Water + 12alpha-Hydroxy-3-oxochola-4,6-dienoate  (cytosol)
   Genes: WP_002520086.1

2. Glycodeoxycholate hydrolysis by bile salt hydrolase (EC 3.5.1.24) (GDCABSHe)
   Glycodeoxycholic Acid + Water → deoxycholic acid + Glycine + proton  (extracellular space)
   Genes: WP_002520416.1 or WP_002519882.1

3. Taurodeoxycholate hydrolysis by bile salt hydrolase (EC 3.5.1.24) (TDCABSHe)
   Water + Taurodeoxycholic acid → deoxycholic acid + Taurine  (extracellular space)
   Genes: WP_002520416.1 or WP_002519882.1